One subsystem of cdm-no_metals_controlContext_Model (extrevaro/e-merlin), a genome-scale metabolic model of Pseudomonas putida KT2440: 9 reactions and 17 genes.
The model file names no subsystems; reactions are grouped by the subsystem or pathway that their identifiers have in BiGG, VMH, KEGG or MetaCyc, so a group may be only a fragment of its pathway.

- Fumarate + H2O ⇌ L-Malate in the cytosol. Fumarase (EC 4.2.1.2), encoded by PP_0897 or PP_0944 or PP_1755.
- L-Malate + NAD+ ⇌ H+ + Oxaloacetate + NADH in the cytosol. Malate dehydrogenase (EC 1.1.1.299, 1.1.1.37), encoded by PP_0654.
- Acetyl-CoA + H2O + Oxaloacetate → Citrate + CoA + H+ in the cytosol. Citrate synthase (EC 2.3.3.1, 2.3.3.16, 2.3.3.3), encoded by PP_4194.
- Citrate ⇌ Cis-Aconitate + H2O in the cytosol. Aconitase (half-reaction A, Citrate hydro-lyase) (EC 4.2.1.3), encoded by PP_2112 or PP_2339.
- Cis-Aconitate + H2O ⇌ Isocitrate in the cytosol. Aconitase (half-reaction B, Isocitrate hydro-lyase) (EC 4.2.1.3), encoded by PP_2112 or PP_2339.
- Isocitrate + NADP+ ⇌ 2-Oxoglutarate + CO2 + NADPH in the cytosol. Isocitrate dehydrogenase (NADP) (EC 1.1.1.42), encoded by PP_4011 or PP_4012.
- 2-Oxoglutarate + CoA + NAD+ → CO2 + NADH + Succinyl-CoA in the cytosol. 2-Oxogluterate dehydrogenase (EC 1.2.1.52, 1.2.4.2, 1.8.1.4), encoded by PP_4187 and PP_4188 and PP_4189.
- ATP C10H12N5O13P3 + CoA + Succinate ⇌ ADP C10H12N5O10P2 + Phosphate + Succinyl-CoA in the cytosol. Succinyl-CoA synthetase (ADP-forming) (EC 6.2.1.5), encoded by PP_4185 and PP_4186.
- L-Malate + Ubiquinone-8 → Oxaloacetate + Ubiquinol-8 in the cytosol. Malate dehydrogenase (ubiquinone 8 as acceptor), encoded by PP_0751 or PP_1251 or PP_2925.

Subsystem: Citric Acid Cycle